One subsystem of Automatically generated model for Zebrafish-Muscle-het - Zebrafish-Muscle-het (SimonLammmm/ad-pd-retinoid), a genome-scale metabolic model of an organism or community that the file does not name: 3 reactions.
The model file names no subsystems; reactions are grouped by the subsystem or pathway that their identifiers have in BiGG, VMH, KEGG or MetaCyc, so a group may be only a fragment of its pathway.

reaction | equation | compartment | EC | gene rule | PMID
3-Oxopropanoate:NAD+ oxidoreductase (decarboxylating, CoA-acetylating) [mitochondria] | NAD+ + CoA + Malonate semialdehyde → NADH + CO2 + Acetyl-CoA + H+ | mitochondrial matrix | 1.2.1.18 | - | -
3-oxopropanoate:NADP+ oxidoreductase (CoA-malonylating) [mitochondria] | NADP+ + CoA + Malonate semialdehyde ⇌ NADPH + H+ + Malonyl-CoA | mitochondrial matrix | 1.2.1.18 | - | -
Acetoacetate:CoA ligase (AMP-forming) [cytosol] | ATP + CoA + Acetoacetate ⇌ Diphosphate + AMP + Acetoacetyl-CoA | cytoplasm | 6.2.1.16 | - | -

Subsystem: Propanoate metabolism